Cholesterol metabolism in an organism or community that the file does not name
Subsystem of Shewanella_sp_A9_bc55_testmultiplegenomes (TheMEMOLab/SalmonMicrobialGenomeAtlas_SMGA), a genome-scale metabolic model of an organism or community that the file does not name. It holds 6 reactions and 3 genes.

- Geranyl diphosphate + Isopentenyl diphosphate → Farnesyl diphosphate + Diphosphate in the cytosol. Geranyltranstransferase (EC 2.5.1.10), encoded by Shewanella_sp._A9_bc55__testmultiplegenomes.RAST.CDS.1592.
- Farnesyl diphosphate + Isopentenyl diphosphate → Diphosphate + trans,trans,cis-Geranylgeranyl diphosphate in the cytosol. Farnesyltranstransferase (Trans, Trans, Cis-Geranylgeranyl Diphosphate-Generating) (EC 2.5.1.-), encoded by Shewanella_sp._A9_bc55__testmultiplegenomes.RAST.CDS.1495.
- Farnesyl diphosphate + 5 Isopentenyl diphosphate → all-trans-Octaprenyl diphosphate + 5 Diphosphate in the cytosol. Octaprenyl pyrophosphate synthase (EC 2.5.1.90), encoded by Shewanella_sp._A9_bc55__testmultiplegenomes.RAST.CDS.3882.
- lanosterol → (S)-2,3-epoxysqualene in the cytosol. (S)-2,3-epoxysqualene synthase, no gene assigned.
- (S)-2,3-epoxysqualene + H2O + NAD+ → H+ + NADH + O2 + squalene in the cytosol. Squalene epoxidase, endoplasmic reticular (nad[c]), reversed, no gene assigned.
- NADP+ + 2 Diphosphate + squalene → 2 Farnesyl diphosphate + H+ + NADPH in the cytosol. Farnesyl diphosphate synthase, no gene assigned.